One subsystem of AGORA2 Escherichia coli J53, a genome-scale metabolic model of Escherichia coli J53, version 2.01: 8 reactions and 15 genes.

reaction | equation | compartment | EC | gene rule | PMID
3, 4-Dihydroxyphenylethyleneglycol:NAD+ Oxidoreductase | 3,4-Dihydroxymandelaldehyde + H+ + NADH <-> 3,4-Dihydroxyphenylethyleneglycol + NAD+ | cytosol | 1.1.1.1 | OQE_RS02805 or WP_000741518.1 or OQE_RS19830 or WP_001058802.1 or OQE_RS08840 or OQE_RS09900 or OQE_RS02430 | -
Arogenate dehydrogenase (NAD+) | L-Arogenate + NAD+ <-> CO2 + NADH + L-tyrosine | cytosol | 1.3.1.43 | 1144303.3.1188_10_23.peg | -
2-iminoacetate synthase | S-Adenosyl-L-methionine + NADPH + L-tyrosine <-> 5-Deoxyadenosine + H+ + Iminoglycine + L-methionine + NADP+ + p-Cresol | cytosol | - | 1144303.3.4308.peg | -
Tyrosine Transaminase | 2-Oxoglutarate + L-tyrosine <-> 3-(4-hydroxyphenyl)pyruvate + L-glutamate | cytosol | 2.6.1.1, 2.6.1.5, 2.6.1.57, 2.6.1.9 | 1144303.3.1779_20.peg or 1144303.3.2897_21.peg or 1144303.3.4239_16.peg | -
3-Maleylpyruvate cis-trans-isomerase | Maleylpyruvate <-> 3-Fumarylpyruvate | cytosol | - | WP_000861334.1 | -
prephenate dehydrogenase | NAD+ + Prephenate -> 3-(4-hydroxyphenyl)pyruvate + CO2 + NADH | cytosol | 1.3.1.12 | 1144303.3.1188_10_23.peg | -
PrephenateNADP+ oxidoreductase(decarboxylating) | NADP+ + Prephenate -> 3-(4-hydroxyphenyl)pyruvate + CO2 + NADPH | cytosol | 1.3.1.13 | OQE_RS15220 | -
Tyramine:Oxygen Oxidoreductase (Deaminating) (Flavin-Containing) (Cytosol) | H2O + O2 + Tyramine -> (4-hydroxyphenyl)acetaldehyde + Hydrogen peroxide + Ammonium | cytosol | 1.4.3.21, 1.4.3.4, 1.4.9.2, 1.4.99.4 | OQE_RS09510 | -

Genes: 1144303.3.4308.peg, OQE_RS02805, WP_000741518.1, OQE_RS19830, WP_001058802.1, OQE_RS08840, OQE_RS09900, OQE_RS02430, 1144303.3.1188_10_23.peg, WP_000861334.1, OQE_RS15220, OQE_RS09510, 1144303.3.1779_20.peg, 1144303.3.2897_21.peg, 1144303.3.4239_16.peg

Subsystem: Tyrosine metabolism